JX_bin_19_pep (JianfengLiu1/Biohydrogen_GEMs_iMeta): Pentose phosphate pathway
Organism: an organism or community that the file does not name
15 reactions and 6 genes.
The model file names no subsystems; reactions are grouped by the subsystem or pathway that their identifiers have in BiGG, VMH, KEGG or MetaCyc, so a group may be only a fragment of its pathway.

reaction | equation | compartment | EC | gene rule | PMID
G6PI: Glucose 6 phosphate isomerase | D-Glucose 6-phosphate ⇌ Beta D glucose 6 phosphate | cytosol | 5.1.3.15, 5.3.1.9 | JX_bin_19_GM000886 | -
PPM2_2 | 2-deoxy-alpha-D-ribose 1-phosphate → 2-Deoxy-D-ribose 5-phosphate + 2 H+ | cytosol | - | JX_bin_19_GM000235 | -
RPI: Ribose-5-phosphate isomerase | Alpha-D-Ribose 5-phosphate ⇌ D-Ribulose 5-phosphate | cytosol | 5.3.1.6 | - | -
RPE: Ribulose 5-phosphate 3-epimerase | D-Ribulose 5-phosphate ⇌ D-Xylulose 5-phosphate | cytosol | 5.1.3.1 | - | -
TKT1: Transketolase | Alpha-D-Ribose 5-phosphate + D-Xylulose 5-phosphate ⇌ Glyceraldehyde 3-phosphate + Sedoheptulose 7-phosphate | cytosol | 2.2.1.1 | JX_bin_19_GM000500 or JX_bin_19_GM000501 or (JX_bin_19_GM000500 and JX_bin_19_GM000501) | -
TALA: Transaldolase | Glyceraldehyde 3-phosphate + Sedoheptulose 7-phosphate ⇌ D-Erythrose 4-phosphate + D-Fructose 6-phosphate | cytosol | 2.2.1.2 | - | -
TKT2: Transketolase | D-Erythrose 4-phosphate + D-Xylulose 5-phosphate ⇌ D-Fructose 6-phosphate + Glyceraldehyde 3-phosphate | cytosol | 2.2.1.1 | JX_bin_19_GM000500 or JX_bin_19_GM000501 or (JX_bin_19_GM000500 and JX_bin_19_GM000501) | -
PFK_3: Phosphofructokinase (s7p) | ATP + Sedoheptulose 7-phosphate → ADP + H+ + Sedoheptulose 1,7-bisphosphate | cytosol | 2.7.1.11 | JX_bin_19_GM000471 | -
SBP: Sedoheptulose-bisphosphatase | H2O + Sedoheptulose 1,7-bisphosphate → Phosphate + Sedoheptulose 7-phosphate | cytosol | 3.1.3.11, 3.1.3.37 | - | -
G6PDH2c: Glucose 6-Phosphate Dehydrogenase | 3 D-Glucose 6-phosphate + 3 NADP+ → 3 6-phospho-D-glucono-1,5-lactone + 3 H+ + 3 NADPH | cytosol | - | - | -
PGLc: 6-Phosphogluconolactonase | 3 6-phospho-D-glucono-1,5-lactone + 3 H2O → 3 6-Phospho-D-gluconate + 3 H+ | cytosol | - | - | -
EDD: 6-phosphogluconate dehydratase | 6-Phospho-D-gluconate → 2-Dehydro-3-deoxy-D-gluconate 6-phosphate + H2O | cytosol | 4.2.1.12 | JX_bin_19_GM001231 | -
EDA: 2-dehydro-3-deoxy-phosphogluconate aldolase | 2-Dehydro-3-deoxy-D-gluconate 6-phosphate → Glyceraldehyde 3-phosphate + Pyruvate | cytosol | 4.1.2.14, 4.1.2.55 | - | -
GNDc: Phosphogluconate Dehydrogenase | 3 6-Phospho-D-gluconate + 3 NADP+ → 3 CO2 + 3 NADPH + 3 D-Ribulose 5-phosphate | cytosol | - | - | -
GND: Phosphogluconate dehydrogenase | 6-Phospho-D-gluconate + NADP+ → CO2 + NADPH + D-Ribulose 5-phosphate | cytosol | 1.1.1.351, 1.1.1.44 | - | -

Genes: JX_bin_19_GM001231, JX_bin_19_GM000886, JX_bin_19_GM000471, JX_bin_19_GM000235, JX_bin_19_GM000500, JX_bin_19_GM000501